Nogales2008 - Genome-scale metabolic network of Pseudomonas putida (iJN746) (ankueken/concordant_complexes): PHAs Metabolism
Organism: Pseudomonas putida KT2440
27 reactions and 5 genes.
The model file names no subsystems; reactions are grouped by the subsystem or pathway that their identifiers have in BiGG, VMH, KEGG or MetaCyc, so a group may be only a fragment of its pathway.

1. 3-Hydroxyacyl ACP:CoA Transacylase (3HAACOAT100)
   (R)-3-Hydroxydecanoyl-[acyl-carrier protein] + CoA <=> acyl carrier protein + (R)-Hydroxydecanoyl-CoA  (cytosol)
   Genes: PP_1408

2. 3-Hydroxyacyl ACP:CoA Transacylase (3HAACOAT120)
   (R)-3-Hydroxydodecanoyl-[acyl-carrier protein] + CoA <=> acyl carrier protein + (R)-3-Hydroxydodecanoyl-CoA  (cytosol)
   Genes: PP_1408

3. 3-Hydroxyacyl ACP:CoA Transacylase (3HAACOAT121)
   (R)-3-hydroxy-cis-dodec-5-enoyl-[acyl-carrier protein] + CoA <=> acyl carrier protein + (R)-Hydroxydodecanoyl-5-en-CoA  (cytosol)
   Genes: PP_1408

4. 3-Hydroxyacyl ACP:CoA Transacylase (3HAACOAT140)
   (R)-3-Hydroxytetradecanoyl-[acyl-carrier protein] + CoA <=> acyl carrier protein + (R)-3-hydroxytetradecanoyl-coa  (cytosol)
   Genes: PP_1408

5. 3-Hydroxyacyl ACP:CoA Transacylase (3HAACOAT141)
   (R)-3-hydroxy-cis-myristol-7-eoyl-[acyl-carrier protein] + CoA <=> acyl carrier protein + (R)-3-hydroxy-cis-myristol-7-eoyl-CoA  (cytosol)
   Genes: PP_1408

6. 3-Hydroxyacyl ACP:CoA Transacylase (3HAACOAT60)
   (R)-3-Hydroxyhexanoyl-[acyl-carrier protein] + CoA <=> acyl carrier protein + (R)-Hydroxyhexanoyl-CoA  (cytosol)
   Genes: PP_1408

7. 3-Hydroxyacyl ACP:CoA Transacylase (3HAACOAT80)
   (R)-3-Hydroxyoctanoyl-[acyl-carrier protein] + CoA <=> acyl carrier protein + (R)-Hydroxyoctanoyl-CoA  (cytosol)
   Genes: PP_1408

8. Poly-(3-hydroxyalkanoate) polymerase (PHAPC80)
   (R)-Hydroxyoctanoyl-CoA + Medium-chain length Polyhydroxyalkanoate growing. => C8:0-Medium-chain length Polyhydroxyalkanoate. + CoA  (cytosol)
   Genes: PP_5005 or PP_5003 or PP_5003

9. Poly-(3-hydroxyalkanoate) depolymerase (DPHAPC80)
   C8:0-Medium-chain length Polyhydroxyalkanoate. + CoA => (R)-Hydroxyoctanoyl-CoA + Medium-chain length Polyhydroxyalkanoate growing.  (cytosol)
   Genes: PP_5004

10. (3R)-3-Hydroxyacyl-CoA:NADP+ oxidoreductase (RHACOAR80), EC 1.1.1.36
   3-Oxooctanoyl-CoA + H+ + NADPH <=> (R)-Hydroxyoctanoyl-CoA + NADP+  (cytosol)
   Genes: PP_1914

11. Poly-(3-hydroxyalkanoate) polymerase (PHAPC100)
   (R)-Hydroxydecanoyl-CoA + Medium-chain length Polyhydroxyalkanoate growing. => C10:0-Medium-chain length Polyhydroxyalkanoate. + CoA  (cytosol)
   Genes: PP_5005 or PP_5003

12. Poly-(3-hydroxyalkanoate) depolymerase (DPHAPC100)
   C10:0-Medium-chain length Polyhydroxyalkanoate. + CoA => (R)-Hydroxydecanoyl-CoA + Medium-chain length Polyhydroxyalkanoate growing.  (cytosol)
   Genes: PP_5004

13. (3R)-3-Hydroxyacyl-CoA:NADP+ oxidoreductase (RHACOAR100), EC 1.1.1.36
   3-Oxodecanoyl-CoA + H+ + NADPH <=> (R)-Hydroxydecanoyl-CoA + NADP+  (cytosol)
   Genes: PP_1914

14. Poly-(3-hydroxyalkanoate) polymerase (PHAPC120)
   (R)-3-Hydroxydodecanoyl-CoA + Medium-chain length Polyhydroxyalkanoate growing. => C12:0-Medium-chain length Polyhydroxyalkanoate. + CoA  (cytosol)
   Genes: PP_5005 or PP_5003

15. Poly-(3-hydroxyalkanoate) depolymerase (DPHAPC120)
   C12:0-Medium-chain length Polyhydroxyalkanoate. + CoA => (R)-3-Hydroxydodecanoyl-CoA + Medium-chain length Polyhydroxyalkanoate growing.  (cytosol)
   Genes: PP_5004

16. (R)-Hydroxyacyl-CoA:NADP oxidoreductase (RHACOAR120)
   3-Oxododecanoyl-CoA + H+ + NADPH <=> (R)-3-Hydroxydodecanoyl-CoA + NADP+  (cytosol)
   Genes: PP_1914

17. Poly-(3-hydroxyalkanoate) polymerase (PHAPC121)
   (R)-Hydroxydodecanoyl-5-en-CoA + Medium-chain length Polyhydroxyalkanoate growing. => C12:1-Medium-chain length Polyhydroxyalkanoate. + CoA  (cytosol)
   Genes: PP_5005 or PP_5003

18. Poly-(3-hydroxyalkanoate) depolymerase (DPHAPC121)
   C12:1-Medium-chain length Polyhydroxyalkanoate. + CoA => (R)-Hydroxydodecanoyl-5-en-CoA + Medium-chain length Polyhydroxyalkanoate growing.  (cytosol)
   Genes: PP_5004

19. Poly-(3-hydroxyalkanoate) polymerase (PHAPC140)
   (R)-3-hydroxytetradecanoyl-coa + Medium-chain length Polyhydroxyalkanoate growing. => C14:0-Medium-chain length Polyhydroxyalkanoate. + CoA  (cytosol)
   Genes: PP_5003 or PP_5005

20. Poly-(3-hydroxyalkanoate) depolymerase (DPHAPC140)
   C14:0-Medium-chain length Polyhydroxyalkanoate. + CoA => (R)-3-hydroxytetradecanoyl-coa + Medium-chain length Polyhydroxyalkanoate growing.  (cytosol)
   Genes: PP_5004

21. (3R)-3-Hydroxyacyl-CoA:NADP+ oxidoreductase (RHACOAR140), EC 1.1.1.36
   3-Oxotetradecanoyl-CoA + H+ + NADPH <=> (R)-3-hydroxytetradecanoyl-coa + NADP+  (cytosol)
   Genes: PP_1914

22. Poly-(3-hydroxyalkanoate) polymerase (PHAPC141)
   (R)-3-hydroxy-cis-myristol-7-eoyl-CoA + Medium-chain length Polyhydroxyalkanoate growing. => C14:1-Medium-chain length Polyhydroxyalkanoate. + CoA  (cytosol)
   Genes: PP_5003 or PP_5005

23. Poly-(3-hydroxyalkanoate) depolymerase (DPHAPC141)
   C14:1-Medium-chain length Polyhydroxyalkanoate. + CoA => (R)-3-hydroxy-cis-myristol-7-eoyl-CoA + Medium-chain length Polyhydroxyalkanoate growing.  (cytosol)
   Genes: PP_5004

24. Poly-(3-hydroxyalkanoate) polymerase (PHAPC60)
   (R)-Hydroxyhexanoyl-CoA + Medium-chain length Polyhydroxyalkanoate growing. => C6:0-Medium-chain length Polyhydroxyalkanoate + CoA  (cytosol)
   Genes: PP_5003 or PP_5005

25. Poly-(3-hydroxyalkanoate) depolymerase (DPHAPC60)
   C6:0-Medium-chain length Polyhydroxyalkanoate + CoA => (R)-Hydroxyhexanoyl-CoA + Medium-chain length Polyhydroxyalkanoate growing.  (cytosol)
   Genes: PP_5004

26. (3R)-3-Hydroxyacyl-CoA:NADP+ oxidoreductase (RHACOAR60), EC 1.1.1.36
   3-Oxohexanoyl-CoA + H+ + NADPH <=> (R)-Hydroxyhexanoyl-CoA + NADP+  (cytosol)
   Genes: PP_1914

27. PHA plus (PHA)
   C10:0-Medium-chain length Polyhydroxyalkanoate. + C12:0-Medium-chain length Polyhydroxyalkanoate. + C6:0-Medium-chain length Polyhydroxyalkanoate + C8:0-Medium-chain length Polyhydroxyalkanoate. <=> Medium-chain length Polyhydroxyalkanoate (Total)  (cytosol)